Pathway: Amino sugar and nucleotide sugar metabolism - Devosia sp. I507
KEGG pathway dei00520
Organism: Devosia sp. I507 (Prokaryotes > Bacteria > Alphaproteobacteria > Devosia)
Derived from the reference map by orthology, which does not show that the pathway is active here.
Class: Metabolism > Glycan biosynthesis and metabolism

[UDP-MurNAc biosynthesis, Fru-6P => UDP-MurNAc (module M00995, complete in this genome)]
Step 1: D-Fructose 6-phosphate => D-Glucosamine 6-phosphate. L-Glutamine + D-Fructose 6-phosphate <=> L-Glutamate + D-Glucosamine 6-phosphate (R00768, EC 2.6.1.16). Catalysed by glutamine---fructose-6-phosphate transaminase (isomerizing): glmS (C4375_17145), C4375_19395.
Step 2: D-Glucosamine 6-phosphate <=> alpha-D-Glucosamine 1-phosphate. alpha-D-Glucosamine 1-phosphate <=> D-Glucosamine 6-phosphate (R02060, EC 5.4.2.10). Catalysed by phosphoglucosamine mutase: C4375_10915.
Step 3: alpha-D-Glucosamine 1-phosphate => N-Acetyl-alpha-D-glucosamine 1-phosphate. Acetyl-CoA + alpha-D-Glucosamine 1-phosphate <=> CoA + N-Acetyl-alpha-D-glucosamine 1-phosphate (R05332, EC 2.3.1.157). Catalysed by bifunctional UDP-N-acetylglucosamine pyrophosphorylase / glucosamine-1-phosphate N-acetyltransferase: glmU (C4375_17140).
Step 4: N-Acetyl-alpha-D-glucosamine 1-phosphate => UDP-N-acetyl-alpha-D-glucosamine. UTP + N-Acetyl-alpha-D-glucosamine 1-phosphate <=> Diphosphate + UDP-N-acetyl-alpha-D-glucosamine (R00416, EC 2.7.7.23). Catalysed by bifunctional UDP-N-acetylglucosamine pyrophosphorylase / glucosamine-1-phosphate N-acetyltransferase: glmU.
Step 5: UDP-N-acetyl-alpha-D-glucosamine => UDP-N-acetyl-3-(1-carboxyvinyl)-D-glucosamine. Phosphoenolpyruvate + UDP-N-acetyl-alpha-D-glucosamine <=> UDP-N-acetyl-3-(1-carboxyvinyl)-D-glucosamine + Orthophosphate (R00660, EC 2.5.1.7). Catalysed by UDP-N-acetylglucosamine 1-carboxyvinyltransferase: murA (C4375_03590).
Step 6: UDP-N-acetyl-3-(1-carboxyvinyl)-D-glucosamine => UDP-N-acetylmuramate. UDP-N-acetylmuramate + NAD+ <=> UDP-N-acetyl-3-(1-carboxyvinyl)-D-glucosamine + NADH + H+ (R03191, EC 1.3.1.98). Catalysed by UDP-N-acetylmuramate dehydrogenase: C4375_17520. Alternatively: UDP-N-acetylmuramate + NADP+ <=> UDP-N-acetyl-3-(1-carboxyvinyl)-D-glucosamine + NADPH + H+ (R03192, EC 1.3.1.98). Catalysed by UDP-N-acetylmuramate dehydrogenase: C4375_17520.

[UDP-GlcA/GalA biosynthesis, UDP-Glc => UDP-GlcA => UDP-GalA (module M00999, complete in this genome)]
Step 1: UDP-glucose => UDP-glucuronate. UDP-glucose + H2O + 2 NAD+ <=> UDP-glucuronate + 2 NADH + 2 H+ (R00286, EC 1.1.1.22). Catalysed by UDPglucose 6-dehydrogenase: C4375_05595, C4375_15950.
Step 2: UDP-glucuronate <=> UDP-D-galacturonate (R01385, EC 5.1.3.6). Catalysed by UDP-glucuronate 4-epimerase: C4375_15955.

[UDP-Glc biosynthesis, Glc => UDP-Glc (module M00549, partly present)]
Step 1: alpha-D-Glucose => alpha-D-Glucose 6-phosphate. Reaction R01786 or R02189. No gene is listed for this step.
Step 2: alpha-D-Glucose 6-phosphate <=> D-Glucose 1-phosphate. D-Glucose 1-phosphate <=> alpha-D-Glucose 6-phosphate (R00959, EC 5.4.2.2). Catalysed by phosphoglucomutase: C4375_14370.
Step 3: D-Glucose 1-phosphate <=> UDP-glucose. UTP + D-Glucose 1-phosphate <=> Diphosphate + UDP-glucose (R00289, EC 2.7.7.9). Catalysed by UTP--glucose-1-phosphate uridylyltransferase: galU (C4375_07705).

[UDP-MurNAc biosynthesis, anhMurNAc => UDP-MurNAc (module M00996, partly present)]
Step 1: 1,6-Anhydro-N-acetyl-beta-muramate => N-Acetylmuramic acid 6-phosphate. ATP + 1,6-Anhydro-N-acetyl-beta-muramate + H2O <=> ADP + N-Acetylmuramic acid 6-phosphate (R12755, EC 2.7.1.170). Catalysed by anhydro-N-acetylmuramic acid kinase: C4375_05720.
Step 2: N-Acetylmuramic acid 6-phosphate => N-Acetylmuramate. Reaction R11785. No gene is listed for this step.
Step 3: N-Acetylmuramate => N-Acetylmuramic acid alpha-1-phosphate. Reaction R11024. No gene is listed for this step.
Step 4: N-Acetylmuramic acid alpha-1-phosphate => UDP-N-acetylmuramate. N-Acetylmuramic acid alpha-1-phosphate + UTP <=> UDP-N-acetylmuramate + Diphosphate (R11025, EC 2.7.7.99). Catalysed by N-acetyl-alpha-D-muramate 1-phosphate uridylyltransferase: C4375_07350.

[Further reactions]
UDP-glucuronate => UDP-D-xylose. UDP-glucuronate <=> UDP-D-xylose + CO2 (R01384, EC 4.1.1.35). Catalysed by UDP-glucuronate decarboxylase: C4375_05590.
D-Mannose 1-phosphate <=> GDP-mannose. GTP + D-Mannose 1-phosphate <=> Diphosphate + GDP-mannose (R00885, EC 2.7.7.13). Catalysed by mannose-1-phosphate guanylyltransferase: C4375_16145.
UDP-glucose <=> UDP-alpha-D-galactose (R00291, EC 5.1.3.2). Catalysed by UDP-glucose 4-epimerase: galE (C4375_07710).
N-Acetyl-D-mannosamine => N-Acetyl-D-mannosamine 6-phosphate. ATP + N-Acetyl-D-mannosamine <=> ADP + N-Acetyl-D-mannosamine 6-phosphate (R02705, EC 2.7.1.60). Catalysed by N-acetylmannosamine-6-phosphate 2-epimerase / N-acetylmannosamine kinase: C4375_16425.
N-Acetyl-D-mannosamine 6-phosphate <=> N-Acetyl-D-glucosamine 6-phosphate. N-Acetyl-D-glucosamine 6-phosphate <=> N-Acetyl-D-mannosamine 6-phosphate (R02087, EC 5.1.3.9). Catalysed by N-acylglucosamine-6-phosphate 2-epimerase: C4375_05615; N-acetylmannosamine-6-phosphate 2-epimerase / N-acetylmannosamine kinase: C4375_16425.
N-Acetyl-D-glucosamine 6-phosphate => D-Glucosamine 6-phosphate. N-Acetyl-D-glucosamine 6-phosphate + H2O <=> D-Glucosamine 6-phosphate + Acetate (R02059, EC 3.5.1.25). Catalysed by N-acetylglucosamine-6-phosphate deacetylase: nagA (C4375_19390).
D-Glucosamine => D-Glucosamine 6-phosphate. ATP + D-Glucosamine <=> ADP + D-Glucosamine 6-phosphate (R01961, EC 2.7.1.8). Catalysed by glucosamine kinase: C4375_03015.
Chitobiose => N-Acetyl-D-glucosamine. Chitobiose + H2O <=> 2 N-Acetyl-D-glucosamine (R00022, EC 3.2.1.52). Catalysed by beta-N-acetylhexosaminidase: C4375_05655, C4375_07370, C4375_15100; hexosaminidase: C4375_05300.
N-Acetylmuramic acid 6-phosphate <=> N-Acetyl-D-glucosamine 6-phosphate. (R)-Lactate + N-Acetyl-D-glucosamine 6-phosphate <=> N-Acetylmuramic acid 6-phosphate + H2O (R08555, EC 4.2.1.126). Catalysed by N-acetylmuramic acid 6-phosphate etherase: murQ (C4375_05645), C4375_19405.
alpha-D-Glucose 6-phosphate <=> beta-D-Fructose 6-phosphate (R02740, EC 5.3.1.9). Catalysed by glucose-6-phosphate isomerase: C4375_17115.
alpha-D-Glucose 6-phosphate <=> D-Fructose 6-phosphate (R13199, EC 5.3.1.9). Catalysed by glucose-6-phosphate isomerase: C4375_17115.
D-Glucose 1-phosphate <=> ADP-glucose. ATP + D-Glucose 1-phosphate <=> Diphosphate + ADP-glucose (R00948, EC 2.7.7.27). Catalysed by glucose-1-phosphate adenylyltransferase: glgC (C4375_14360).
1,4-beta-D-Xylan => D-Xylose. D-Xylose + 1,4-beta-D-Xylan <=> 1,4-beta-D-Xylan + H2O (R01433, EC 3.2.1.37). Catalysed by xylan 1,4-beta-xylosidase: C4375_07525.
Arabinan => L-Arabinose. Arabinan + H2O <=> Arabinan + L-Arabinose (R01762, EC 3.2.1.55). Catalysed by alpha-L-arabinofuranosidase: C4375_00900, C4375_03985.
D-Mannose => D-Mannose 6-phosphate. Protein N(pi)-phospho-L-histidine + D-Mannose <=> Protein histidine + D-Mannose 6-phosphate (R02630, EC 2.7.1.191). Catalysed by mannose PTS system EIIA component: C4375_05895.
D-Fructose => D-Fructose 6-phosphate. ATP + D-Fructose <=> ADP + D-Fructose 6-phosphate (R00760, EC 2.7.1.4). Catalysed by fructokinase: C4375_09895.

[Modules complete in this genome]
UDP-GlcNAc biosynthesis, prokaryotes, Fru-6P => UDP-GlcNAc (M00909)
UDP-MurNAc biosynthesis, Fru-6P => UDP-MurNAc (M00995)
UDP-GlcA/GalA biosynthesis, UDP-Glc => UDP-GlcA => UDP-GalA (M00999)
